Transport, periplasmatic in Escherichia coli KTE61 (part 6 of 6)
Subsystem of AGORA2 Escherichia coli KTE61, a genome-scale metabolic model of Escherichia coli KTE61, version 2.01. It holds 1159 reactions.

977. beta-glucuronidase reaction product export SCH 57871, periplasmatic
   SCH 57871 [cytosol] -> SCH 57871 [periplasm]

978. SCH 57871 diffusion extracellular to periplasm
   SCH 57871 [extracellular space] <-> SCH 57871 [periplasm]

979. selenite diffusion extracellular to periplasm
   selenite [extracellular space] <-> selenite [periplasm]

980. selenate diffusion extracellular to periplasm
   selenate [extracellular space] <-> selenate [periplasm]

981. D-serine diffusion extracellular to periplasm
   D-serine [extracellular space] <-> D-serine [periplasm]

982. d_Serine transport via proton symport, periplasmatic
   proton [periplasm] + D-serine [periplasm] <-> proton [cytosol] + D-serine [cytosol]

983. L-serine diffusion extracellular to periplasm
   L-serine [extracellular space] <-> L-serine [periplasm]

984. Major Facilitator (Mfs) Tcdb:2.A.18.8.1, periplasmatic
   proton [periplasm] + L-serine [periplasm] -> proton [cytosol] + L-serine [cytosol]

985. Major Facilitator (Mfs) Tcdb:2.A.1.44.1, periplasmatic
   L-serine [periplasm] <-> L-serine [cytosol]

986. Nw 1689 Acyl Glucuronide diffusion extracellular to periplasm
   Nw 1689 Acyl Glucuronide [extracellular space] <-> Nw 1689 Acyl Glucuronide [periplasm]

987. Glucuronate transport in via proton symport Nw 1689 Acyl Glucuronide, periplasmatic
   proton [periplasm] + Nw 1689 Acyl Glucuronide [periplasm] -> proton [cytosol] + Nw 1689 Acyl Glucuronide [cytosol]

988. beta-glucuronidase reaction product export Nw 1689 (N-Dealkylated Safinamide), periplasmatic
   Nw 1689 (N-Dealkylated Safinamide) [cytosol] -> Nw 1689 (N-Dealkylated Safinamide) [periplasm]

989. Nw 1689 (N-Dealkylated Safinamide) diffusion extracellular to periplasm
   Nw 1689 (N-Dealkylated Safinamide) [extracellular space] <-> Nw 1689 (N-Dealkylated Safinamide) [periplasm]

990. Sulfathiazole Glucuronide diffusion extracellular to periplasm
   Sulfathiazole Glucuronide [extracellular space] <-> Sulfathiazole Glucuronide [periplasm]

991. Glucuronate transport in via proton symport Sulfathiazole Glucuronide, periplasmatic
   proton [periplasm] + Sulfathiazole Glucuronide [periplasm] -> proton [cytosol] + Sulfathiazole Glucuronide [cytosol]

992. beta-glucuronidase reaction product export Sulfathiazole, periplasmatic
   Sulfathiazole [cytosol] -> Sulfathiazole [periplasm]

993. Sulfathiazole diffusion extracellular to periplasm
   Sulfathiazole [extracellular space] <-> Sulfathiazole [periplasm]

994. Siroheme diffusion extracellular to periplasm
   Siroheme [extracellular space] <-> Siroheme [periplasm]

995. Siroheme transport via ABC system, periplasmatic
   ATP [cytosol] + Water [cytosol] + Siroheme [periplasm] -> ADP [cytosol] + proton [cytosol] + hydrogenphosphate [cytosol] + Siroheme [cytosol]

996. simvastatin-acyl-glucuronide diffusion extracellular to periplasm
   simvastatin-acyl-glucuronide [extracellular space] <-> simvastatin-acyl-glucuronide [periplasm]

997. Glucuronate transport in via proton symport simvastatin-acyl-glucuronide, periplasmatic
   proton [periplasm] + simvastatin-acyl-glucuronide [periplasm] -> proton [cytosol] + simvastatin-acyl-glucuronide [cytosol]

998. 2-Sulfamoylacetylphenol Glucuronide diffusion extracellular to periplasm
   2-Sulfamoylacetylphenol Glucuronide [extracellular space] <-> 2-Sulfamoylacetylphenol Glucuronide [periplasm]

999. Glucuronate transport in via proton symport 2-Sulfamoylacetylphenol Glucuronide, periplasmatic
   proton [periplasm] + 2-Sulfamoylacetylphenol Glucuronide [periplasm] -> proton [cytosol] + 2-Sulfamoylacetylphenol Glucuronide [cytosol]

1000. beta-glucuronidase reaction product export 2-Sulfamoylacetylphenol, periplasmatic
   2-Sulfamoylacetylphenol [cytosol] -> 2-Sulfamoylacetylphenol [periplasm]

1001. 2-Sulfamoylacetylphenol diffusion extracellular to periplasm
   2-Sulfamoylacetylphenol [extracellular space] <-> 2-Sulfamoylacetylphenol [periplasm]

1002. beta-glucuronidase reaction product export simvastatin dihydroxy acid form, periplasmatic
   simvastatin dihydroxy acid form [cytosol] -> simvastatin dihydroxy acid form [periplasm]

1003. simvastatin dihydroxy acid form diffusion extracellular to periplasm
   simvastatin dihydroxy acid form [extracellular space] <-> simvastatin dihydroxy acid form [periplasm]

1004. SN38 glucuronide diffusion extracellular to periplasm
   SN38 glucuronide [extracellular space] <-> SN38 glucuronide [periplasm]

1005. Glucuronate transport in via proton symport SN38 glucuronide, periplasmatic
   proton [periplasm] + SN38 glucuronide [periplasm] -> proton [cytosol] + SN38 glucuronide [cytosol]

1006. beta-glucuronidase reaction product export SN-38 (active metabolite of irinotecan), periplasmatic
   SN-38 [cytosol] -> SN-38 [periplasm]

1007. SN-38 diffusion extracellular to periplasm
   SN-38 [extracellular space] <-> SN-38 [periplasm]

1008. sulfate diffusion extracellular to periplasm
   sulfate [extracellular space] <-> sulfate [periplasm]

1009. sulfate transport in via proton symport, periplasmatic
   proton [periplasm] + sulfate [periplasm] <-> proton [cytosol] + sulfate [cytosol]

1010. sulfate transport via ABC system, periplasmatic, EC 3.6.3.25
   ATP [cytosol] + Water [cytosol] + sulfate [periplasm] -> ADP [cytosol] + proton [cytosol] + hydrogenphosphate [cytosol] + sulfate [cytosol]

1011. Spermidine diffusion extracellular to periplasm
   Spermidine [extracellular space] <-> Spermidine [periplasm]

1012. spermidine transport via ABC system, periplasmatic, EC 3.6.3.31
   ATP [cytosol] + Water [cytosol] + Spermidine [periplasm] -> ADP [cytosol] + proton [cytosol] + hydrogenphosphate [cytosol] + Spermidine [cytosol]

1013. Sulfinpyrazone Glucuronide diffusion extracellular to periplasm
   Sulfinpyrazone Glucuronide [extracellular space] <-> Sulfinpyrazone Glucuronide [periplasm]

1014. Glucuronate transport in via proton symport Sulfinpyrazone Glucuronide, periplasmatic
   proton [periplasm] + Sulfinpyrazone Glucuronide [periplasm] -> proton [cytosol] + Sulfinpyrazone Glucuronide [cytosol]

1015. Sulfinpyrazone Sulfone Glucuronide diffusion extracellular to periplasm
   Sulfinpyrazone Sulfone Glucuronide [extracellular space] <-> Sulfinpyrazone Sulfone Glucuronide [periplasm]

1016. Glucuronate transport in via proton symport Sulfinpyrazone Sulfone Glucuronide, periplasmatic
   proton [periplasm] + Sulfinpyrazone Sulfone Glucuronide [periplasm] -> proton [cytosol] + Sulfinpyrazone Sulfone Glucuronide [cytosol]

1017. beta-glucuronidase reaction product export Sulfinpyrazone Sulfone, periplasmatic
   Sulfinpyrazone Sulfone [cytosol] -> Sulfinpyrazone Sulfone [periplasm]

1018. Sulfinpyrazone Sulfone diffusion extracellular to periplasm
   Sulfinpyrazone Sulfone [extracellular space] <-> Sulfinpyrazone Sulfone [periplasm]

1019. beta-glucuronidase reaction product export Sulfinpyrazone, periplasmatic
   Sulfinpyrazone [cytosol] -> Sulfinpyrazone [periplasm]

1020. Sulfinpyrazone diffusion extracellular to periplasm
   Sulfinpyrazone [extracellular space] <-> Sulfinpyrazone [periplasm]

1021. Sitagliptin M3 (Ether Glucuronide Conjugate Of A Hydroxylated Derivative) diffusion extracellular to periplasm
   Sitagliptin M3 (Ether Glucuronide Conjugate Of A Hydroxylated Derivative) [extracellular space] <-> Sitagliptin M3 (Ether Glucuronide Conjugate Of A Hydroxylated Derivative) [periplasm]

1022. Glucuronate transport in via proton symport Sitagliptin M3 (Ether Glucuronide Conjugate Of A Hydroxylated Derivative), periplasm... <Preview truncated at 128 characters>
   proton [periplasm] + Sitagliptin M3 (Ether Glucuronide Conjugate Of A Hydroxylated Derivative) [periplasm] -> proton [cytosol] + Sitagliptin M3 (Ether Glucuronide Conjugate Of A Hydroxylated Derivative) [cytosol]

1023. Sitagliptin M4 (N-Carbomyl Glucuronide Conjugate) diffusion extracellular to periplasm
   Sitagliptin M4 (N-Carbomyl Glucuronide Conjugate) [extracellular space] <-> Sitagliptin M4 (N-Carbomyl Glucuronide Conjugate) [periplasm]

1024. Glucuronate transport in via proton symport Sitagliptin M4 (N-Carbomyl Glucuronide Conjugate), periplasmatic
   proton [periplasm] + Sitagliptin M4 (N-Carbomyl Glucuronide Conjugate) [periplasm] -> proton [cytosol] + Sitagliptin M4 (N-Carbomyl Glucuronide Conjugate) [cytosol]

1025. beta-glucuronidase reaction product export Sitagliptin, periplasmatic
   Sitagliptin [cytosol] -> Sitagliptin [periplasm]

1026. Sitagliptin diffusion extracellular to periplasm
   Sitagliptin [extracellular space] <-> Sitagliptin [periplasm]

1027. Stachyose diffusion extracellular to periplasm
   Stachyose [extracellular space] <-> Stachyose [periplasm]

1028. stachyose transport via ABC system (import), periplasmatic
   ATP [cytosol] + Water [cytosol] + Stachyose [periplasm] -> ADP [cytosol] + proton [cytosol] + hydrogenphosphate [cytosol] + Stachyose [cytosol]

1029. Sucrose diffusion extracellular to periplasm
   Sucrose [extracellular space] <-> Sucrose [periplasm]

1030. sucrose transport via PEP:Pyr PTS, periplasmatic
   Phosphoenolpyruvate [cytosol] + Sucrose [periplasm] -> Pyruvate [cytosol] + Sucrose 6-phosphate [cytosol]

1031. sulfoacetate diffusion extracellular to periplasm
   sulfoacetate [extracellular space] <-> sulfoacetate [periplasm]

1032. sulfoacetate transport via ABC system, periplasmatic
   ATP [cytosol] + Water [cytosol] + sulfoacetate [periplasm] -> ADP [cytosol] + proton [cytosol] + hydrogenphosphate [cytosol] + sulfoacetate [cytosol]

1033. S-4-Hydroxywarfarin Glucuronate diffusion extracellular to periplasm
   S-4-Hydroxywarfarin Glucuronate [extracellular space] <-> S-4-Hydroxywarfarin Glucuronate [periplasm]

1034. Glucuronate transport in via proton symport S-4-Hydroxywarfarin Glucuronate, periplasmatic
   S-4-Hydroxywarfarin Glucuronate [periplasm] + proton [periplasm] -> S-4-Hydroxywarfarin Glucuronate [cytosol] + proton [cytosol]

1035. beta-glucuronidase reaction product export S-4-Hydroxywarfarin, periplasmatic
   S-4-Hydroxywarfarin [cytosol] -> S-4-Hydroxywarfarin [periplasm]

1036. S-4-Hydroxywarfarin diffusion extracellular to periplasm
   S-4-Hydroxywarfarin [extracellular space] <-> S-4-Hydroxywarfarin [periplasm]

1037. S-6-Hydroxywarfarin Glucuronate diffusion extracellular to periplasm
   S-6-Hydroxywarfarin Glucuronate [extracellular space] <-> S-6-Hydroxywarfarin Glucuronate [periplasm]

1038. Glucuronate transport in via proton symport S-6-Hydroxywarfarin Glucuronate, periplasmatic
   S-6-Hydroxywarfarin Glucuronate [periplasm] + proton [periplasm] -> S-6-Hydroxywarfarin Glucuronate [cytosol] + proton [cytosol]

1039. beta-glucuronidase reaction product export S-6-Hydroxywarfarin, periplasmatic
   S-6-Hydroxywarfarin [cytosol] -> S-6-Hydroxywarfarin [periplasm]

1040. S-6-Hydroxywarfarin diffusion extracellular to periplasm
   S-6-Hydroxywarfarin [extracellular space] <-> S-6-Hydroxywarfarin [periplasm]

1041. D-Tagaturonate diffusion extracellular to periplasm
   D-Tagaturonate [extracellular space] <-> D-Tagaturonate [periplasm]

1042. D-Tagaturonate transport via ABC system, periplasmatic
   ATP [cytosol] + Water [cytosol] + D-Tagaturonate [periplasm] -> ADP [cytosol] + proton [cytosol] + hydrogenphosphate [cytosol] + D-Tagaturonate [cytosol]

1043. N-(2-Methyl-3-Chlorophenyl)-Anthranilic Acid diffusion extracellular to periplasm
   N-(2-Methyl-3-Chlorophenyl)-Anthranilic Acid [extracellular space] <-> N-(2-Methyl-3-Chlorophenyl)-Anthranilic Acid [periplasm]

1044. Glucuronate transport in via proton symport N-(2-Methyl-3-Chlorophenyl)-Anthranilic Acid, periplasmatic
   proton [periplasm] + N-(2-Methyl-3-Chlorophenyl)-Anthranilic Acid [periplasm] -> proton [cytosol] + N-(2-Methyl-3-Chlorophenyl)-Anthranilic Acid [cytosol]

1045. Taurine diffusion extracellular to periplasm
   Taurine [extracellular space] <-> Taurine [periplasm]

1046. taurine transport via ABC system, periplasmatic, EC 3.6.3.36
   ATP [cytosol] + Water [cytosol] + Taurine [periplasm] -> ADP [cytosol] + proton [cytosol] + hydrogenphosphate [cytosol] + Taurine [cytosol]

1047. Taurocholate diffusion extracellular to periplasm
   taurocholate [extracellular space] <-> taurocholate [periplasm]

1048. taurochenodeoxycholate diffusion extracellular to periplasm
   taurochenodeoxycholate [extracellular space] <-> taurochenodeoxycholate [periplasm]

1049. Taurodeoxycholic acid diffusion extracellular to periplasm
   Taurodeoxycholic acid [extracellular space] <-> Taurodeoxycholic acid [periplasm]

1050. Troglitazone Glucuronide diffusion extracellular to periplasm
   Troglitazone Glucuronide [extracellular space] <-> Troglitazone Glucuronide [periplasm]

1051. Glucuronate transport in via proton symport Troglitazone Glucuronide, periplasmatic
   proton [periplasm] + Troglitazone Glucuronide [periplasm] -> proton [cytosol] + Troglitazone Glucuronide [cytosol]

1052. beta-glucuronidase reaction product export Troglitazone, periplasmatic
   Troglitazone [cytosol] -> Troglitazone [periplasm]

1053. Troglitazone diffusion extracellular to periplasm
   Troglitazone [extracellular space] <-> Troglitazone [periplasm]

1054. Tetrahydrofolate secretion, periplasmatic
   5,6,7,8-Tetrahydrofolate [cytosol] -> 5,6,7,8-Tetrahydrofolate [periplasm]

1055. 5,6,7,8-Tetrahydrofolate diffusion extracellular to periplasm
   5,6,7,8-Tetrahydrofolate [extracellular space] <-> 5,6,7,8-Tetrahydrofolate [periplasm]

1056. Thiamin diffusion extracellular to periplasm
   Thiamin [extracellular space] <-> Thiamin [periplasm]

1057. thiamine transport via ABC system, periplasmatic
   ATP [cytosol] + Water [cytosol] + Thiamin [periplasm] -> ADP [cytosol] + proton [cytosol] + hydrogenphosphate [cytosol] + Thiamin [cytosol]

1058. Thiamine export via diffusion, periplasmatic
   Thiamin [cytosol] -> Thiamin [periplasm]

1059. L-threonine diffusion extracellular to periplasm
   L-threonine [extracellular space] <-> L-threonine [periplasm]

1060. L-threonine reversible transport via proton symport, periplasmatic
   proton [periplasm] + L-threonine [periplasm] <-> proton [cytosol] + L-threonine [cytosol]

1061. beta-glucuronidase reaction product export thiomethyl-sulphoxide-conjugate-acetaminophen, periplasmatic
   thiomethyl-sulphoxide-conjugate-acetaminophen [cytosol] -> thiomethyl-sulphoxide-conjugate-acetaminophen [periplasm]

1062. thiomethyl-sulphoxide-conjugate-acetaminophen diffusion extracellular to periplasm
   thiomethyl-sulphoxide-conjugate-acetaminophen [extracellular space] <-> thiomethyl-sulphoxide-conjugate-acetaminophen [periplasm]

1063. Thymidine diffusion extracellular to periplasm
   Thymidine [extracellular space] <-> Thymidine [periplasm]

1064. Thymidine Transport in via Proton Symport Reversible, periplasmatic
   proton [periplasm] + Thymidine [periplasm] <-> proton [cytosol] + Thymidine [cytosol]

1065. Thymidine Transport in via Sodium Symport, periplasmatic
   Sodium [periplasm] + Thymidine [periplasm] -> Sodium [cytosol] + Thymidine [cytosol]

1066. beta-glucuronidase reaction product export Tolfenamic Acid 1A, periplasmatic
   Tolfenamic Acid 1A [cytosol] -> Tolfenamic Acid 1A [periplasm]

1067. Tolfenamic Acid 1A diffusion extracellular to periplasm
   Tolfenamic Acid 1A [extracellular space] <-> Tolfenamic Acid 1A [periplasm]

1068. beta-glucuronidase reaction product export Tolfenamic Acid 1B, periplasmatic
   Tolfenamic Acid 1B [cytosol] -> Tolfenamic Acid 1B [periplasm]

1069. Tolfenamic Acid 1B diffusion extracellular to periplasm
   Tolfenamic Acid 1B [extracellular space] <-> Tolfenamic Acid 1B [periplasm]

1070. beta-glucuronidase reaction product export Tolfenamic Acid 1X, periplasmatic
   Tolfenamic Acid 1X [cytosol] -> Tolfenamic Acid 1X [periplasm]

1071. Tolfenamic Acid 1X diffusion extracellular to periplasm
   Tolfenamic Acid 1X [extracellular space] <-> Tolfenamic Acid 1X [periplasm]

1072. beta-glucuronidase reaction product export Tolfenamic Acid 2A, periplasmatic
   Tolfenamic Acid 2A [cytosol] -> Tolfenamic Acid 2A [periplasm]

1073. Tolfenamic Acid 2A diffusion extracellular to periplasm
   Tolfenamic Acid 2A [extracellular space] <-> Tolfenamic Acid 2A [periplasm]

1074. beta-glucuronidase reaction product export Tolfenamic Acid 2, periplasmatic
   Tolfenamic Acid 2 [cytosol] -> Tolfenamic Acid 2 [periplasm]

1075. Tolfenamic Acid 2 diffusion extracellular to periplasm
   Tolfenamic Acid 2 [extracellular space] <-> Tolfenamic Acid 2 [periplasm]

1076. beta-glucuronidase reaction product export Tolfenamic Acid 3, periplasmatic
   Tolfenamic Acid 3 [cytosol] -> Tolfenamic Acid 3 [periplasm]

1077. Tolfenamic Acid 3 diffusion extracellular to periplasm
   Tolfenamic Acid 3 [extracellular space] <-> Tolfenamic Acid 3 [periplasm]

1078. beta-glucuronidase reaction product export Tolfenamic Acid 4, periplasmatic
   Tolfenamic Acid 4 [cytosol] -> Tolfenamic Acid 4 [periplasm]

1079. Tolfenamic Acid 4 diffusion extracellular to periplasm
   Tolfenamic Acid 4 [extracellular space] <-> Tolfenamic Acid 4 [periplasm]

1080. N-(2-Hydroxymethyl-3-Chlorophenyl)-Anthranilic Acid  diffusion extracellular to periplasm
   N-(2-Hydroxymethyl-3-Chlorophenyl)-Anthranilic Acid [extracellular space] <-> N-(2-Hydroxymethyl-3-Chlorophenyl)-Anthranilic Acid [periplasm]

1081. Glucuronate transport in via proton symport N-(2-Hydroxymethyl-3-Chlorophenyl)-Anthranilic Acid, periplasmatic
   proton [periplasm] + N-(2-Hydroxymethyl-3-Chlorophenyl)-Anthranilic Acid [periplasm] -> proton [cytosol] + N-(2-Hydroxymethyl-3-Chlorophenyl)-Anthranilic Acid [cytosol]

1082. N-(2-Hydroxymethyl-3-Chloro-4-Hydroxyphenyl)-Anthranilic Acid  diffusion extracellular to periplasm
   N-(2-Hydroxymethyl-3-Chloro-4-Hydroxyphenyl)-Anthranilic Acid [extracellular space] <-> N-(2-Hydroxymethyl-3-Chloro-4-Hydroxyphenyl)-Anthranilic Acid [periplasm]

1083. Glucuronate transport in via proton symport N-(2-Hydroxymethyl-3-Chloro-4-Hydroxyphenyl)-Anthranilic Acid, periplasmatic
   proton [periplasm] + N-(2-Hydroxymethyl-3-Chloro-4-Hydroxyphenyl)-Anthranilic Acid [periplasm] -> proton [cytosol] + N-(2-Hydroxymethyl-3-Chloro-4-Hydroxyphenyl)-Anthranilic Acid [cytosol]

1084. N-(2-Formyl-3-Chlorophenyl) Anthranilic Acid  diffusion extracellular to periplasm
   N-(2-Formyl-3-Chlorophenyl) Anthranilic Acid [extracellular space] <-> N-(2-Formyl-3-Chlorophenyl) Anthranilic Acid [periplasm]

1085. Glucuronate transport in via proton symport N-(2-Formyl-3-Chlorophenyl) Anthranilic Acid, periplasmatic
   proton [periplasm] + N-(2-Formyl-3-Chlorophenyl) Anthranilic Acid [periplasm] -> proton [cytosol] + N-(2-Formyl-3-Chlorophenyl) Anthranilic Acid [cytosol]

1086. Tolfenamic Acid M4A diffusion extracellular to periplasm
   Tolfenamic Acid M4A [extracellular space] <-> Tolfenamic Acid M4A [periplasm]

1087. Glucuronate transport in via proton symport Tolfenamic Acid M4A, periplasmatic
   proton [periplasm] + Tolfenamic Acid M4A [periplasm] -> proton [cytosol] + Tolfenamic Acid M4A [cytosol]

1088. N-(2-Methyl-3- Chloro-4-Hydroxyphenyl)-Anthranilic Acid  diffusion extracellular to periplasm
   N-(2-Methyl-3- Chloro-4-Hydroxyphenyl)-Anthranilic Acid [extracellular space] <-> N-(2-Methyl-3- Chloro-4-Hydroxyphenyl)-Anthranilic Acid [periplasm]

1089. Glucuronate transport in via proton symport N-(2-Methyl-3- Chloro-4-Hydroxyphenyl)-Anthranilic Acid, periplasmatic
   proton [periplasm] + N-(2-Methyl-3- Chloro-4-Hydroxyphenyl)-Anthranilic Acid [periplasm] -> proton [cytosol] + N-(2-Methyl-3- Chloro-4-Hydroxyphenyl)-Anthranilic Acid [cytosol]

1090. Tolfenamic Acid M5A diffusion extracellular to periplasm
   Tolfenamic Acid M5A [extracellular space] <-> Tolfenamic Acid M5A [periplasm]

1091. Glucuronate transport in via proton symport Tolfenamic Acid M5A, periplasmatic
   proton [periplasm] + Tolfenamic Acid M5A [periplasm] -> proton [cytosol] + Tolfenamic Acid M5A [cytosol]

1092. Tolfenamic Acid M5B diffusion extracellular to periplasm
   Tolfenamic Acid M5B [extracellular space] <-> Tolfenamic Acid M5B [periplasm]

1093. Glucuronate transport in via proton symport Tolfenamic Acid M5B, periplasmatic
   proton [periplasm] + Tolfenamic Acid M5B [periplasm] -> proton [cytosol] + Tolfenamic Acid M5B [cytosol]

1094. N-(2-Methyl-3-Chloro-5-Hydroxyphenyl)-Anthranilic Acid  diffusion extracellular to periplasm
   N-(2-Methyl-3-Chloro-5-Hydroxyphenyl)-Anthranilic Acid [extracellular space] <-> N-(2-Methyl-3-Chloro-5-Hydroxyphenyl)-Anthranilic Acid [periplasm]

1095. Glucuronate transport in via proton symport N-(2-Methyl-3-Chloro-5-Hydroxyphenyl)-Anthranilic Acid, periplasmatic
   proton [periplasm] + N-(2-Methyl-3-Chloro-5-Hydroxyphenyl)-Anthranilic Acid [periplasm] -> proton [cytosol] + N-(2-Methyl-3-Chloro-5-Hydroxyphenyl)-Anthranilic Acid [cytosol]

1096. beta-glucuronidase reaction product export N-(2-Methyl-3-Chloro-5-Hydroxyphenyl)-Anthranilic Acid, periplasmatic
   N-(2-Methyl-3-Chloro-5-Hydroxyphenyl)-Anthranilic Acid [cytosol] -> N-(2-Methyl-3-Chloro-5-Hydroxyphenyl)-Anthranilic Acid [periplasm]

1097. N-(2-Carboxy-3-Chlorophenyl)-Anthranilic Acid  diffusion extracellular to periplasm
   N-(2-Carboxy-3-Chlorophenyl)-Anthranilic Acid [extracellular space] <-> N-(2-Carboxy-3-Chlorophenyl)-Anthranilic Acid [periplasm]

1098. Glucuronate transport in via proton symport N-(2-Carboxy-3-Chlorophenyl)-Anthranilic Acid, periplasmatic
   proton [periplasm] + N-(2-Carboxy-3-Chlorophenyl)-Anthranilic Acid [periplasm] -> proton [cytosol] + N-(2-Carboxy-3-Chlorophenyl)-Anthranilic Acid [cytosol]

1099. N-(2-Methyl-3-Chloro-4-Metoxyphenyl)-Anthranilic Acid  diffusion extracellular to periplasm
   N-(2-Methyl-3-Chloro-4-Metoxyphenyl)-Anthranilic Acid [extracellular space] <-> N-(2-Methyl-3-Chloro-4-Metoxyphenyl)-Anthranilic Acid [periplasm]

1100. Glucuronate transport in via proton symport N-(2-Methyl-3-Chloro-4-Metoxyphenyl)-Anthranilic Acid, periplasmatic
   proton [periplasm] + N-(2-Methyl-3-Chloro-4-Metoxyphenyl)-Anthranilic Acid [periplasm] -> proton [cytosol] + N-(2-Methyl-3-Chloro-4-Metoxyphenyl)-Anthranilic Acid [cytosol]

1101. beta-glucuronidase reaction product export Tolfenamic Acid, periplasmatic
   Tolfenamic Acid [cytosol] -> Tolfenamic Acid [periplasm]

1102. Tolfenamic Acid diffusion extracellular to periplasm
   Tolfenamic Acid [extracellular space] <-> Tolfenamic Acid [periplasm]

1103. Telmisartan Glucuronide diffusion extracellular to periplasm
   Telmisartan Glucuronide [extracellular space] <-> Telmisartan Glucuronide [periplasm]

1104. Glucuronate transport in via proton symport Telmisartan Glucuronide, periplasmatic
   proton [periplasm] + Telmisartan Glucuronide [periplasm] -> proton [cytosol] + Telmisartan Glucuronide [cytosol]

1105. beta-glucuronidase reaction product export Telmisartan, periplasmatic
   Telmisartan [cytosol] -> Telmisartan [periplasm]

1106. Telmisartan diffusion extracellular to periplasm
   Telmisartan [extracellular space] <-> Telmisartan [periplasm]

1107. beta-glucuronidase reaction product export thiomethyl-conjugate-acetaminophen, periplasmatic
   thiomethyl-conjugate-acetaminophen [cytosol] -> thiomethyl-conjugate-acetaminophen [periplasm]

1108. thiomethyl-conjugate-acetaminophen diffusion extracellular to periplasm
   thiomethyl-conjugate-acetaminophen [extracellular space] <-> thiomethyl-conjugate-acetaminophen [periplasm]

1109. Trimethylamine N-oxide diffusion extracellular to periplasm
   Trimethylamine N-oxide [extracellular space] <-> Trimethylamine N-oxide [periplasm]

1110. trimethylamine diffusion extracellular to periplasm
   trimethylamine [extracellular space] <-> trimethylamine [periplasm]

1111. Tolcapone N-Acetyl Amino Glucuronide diffusion extracellular to periplasm
   Tolcapone N-Acetyl Amino Glucuronide [extracellular space] <-> Tolcapone N-Acetyl Amino Glucuronide [periplasm]

1112. Glucuronate transport in via proton symport Tolcapone N-Acetyl Amino Glucuronide, periplasmatic
   proton [periplasm] + Tolcapone N-Acetyl Amino Glucuronide [periplasm] -> proton [cytosol] + Tolcapone N-Acetyl Amino Glucuronide [cytosol]

1113. beta-glucuronidase reaction product export Tolcapone N-Acetyl Amino Metabolite, periplasmatic
   Tolcapone N-Acetyl Amino Metabolite [cytosol] -> Tolcapone N-Acetyl Amino Metabolite [periplasm]

1114. Tolcapone N-Acetyl Amino Metabolite diffusion extracellular to periplasm
   Tolcapone N-Acetyl Amino Metabolite [extracellular space] <-> Tolcapone N-Acetyl Amino Metabolite [periplasm]

1115. Tolcapone Amine Glucuronide diffusion extracellular to periplasm
   Tolcapone Amine Glucuronide [extracellular space] <-> Tolcapone Amine Glucuronide [periplasm]

1116. Glucuronate transport in via proton symport Tolcapone Amine Glucuronide, periplasmatic
   proton [periplasm] + Tolcapone Amine Glucuronide [periplasm] -> proton [cytosol] + Tolcapone Amine Glucuronide [cytosol]

1117. beta-glucuronidase reaction product export Tolcapone Amine Derivative, periplasmatic
   Tolcapone Amine Derivative [cytosol] -> Tolcapone Amine Derivative [periplasm]

1118. Tolcapone Amine Derivative diffusion extracellular to periplasm
   Tolcapone Amine Derivative [extracellular space] <-> Tolcapone Amine Derivative [periplasm]

1119. Tolcapone 3-Beta-D-Glucuronide diffusion extracellular to periplasm
   Tolcapone 3-Beta-D-Glucuronide [extracellular space] <-> Tolcapone 3-Beta-D-Glucuronide [periplasm]

1120. Glucuronate transport in via proton symport Tolcapone 3-Beta-D-Glucuronide, periplasmatic
   proton [periplasm] + Tolcapone 3-Beta-D-Glucuronide [periplasm] -> proton [cytosol] + Tolcapone 3-Beta-D-Glucuronide [cytosol]

1121. beta-glucuronidase reaction product export Tolcapone?Ñ?è, periplasmatic
   Tolcapone [cytosol] -> Tolcapone [periplasm]

1122. Tolcapone?Ñ?è diffusion extracellular to periplasm
   Tolcapone [extracellular space] <-> Tolcapone [periplasm]

1123. beta-glucuronidase reaction product export Tempol Hydroxylamine, periplasmatic
   Tempol Hydroxylamine [cytosol] -> Tempol Hydroxylamine [periplasm]

1124. Tempol Hydroxylamine diffusion extracellular to periplasm
   Tempol Hydroxylamine [extracellular space] <-> Tempol Hydroxylamine [periplasm]

1125. Tempol 1-O-Glucuronide And 4-O-Glucoside diffusion extracellular to periplasm
   Tempol 1-O-Glucuronide And 4-O-Glucoside [extracellular space] <-> Tempol 1-O-Glucuronide And 4-O-Glucoside [periplasm]

1126. Glucuronate transport in via proton symport Tempol 1-O-Glucuronide And 4-O-Glucoside, periplasmatic
   proton [periplasm] + Tempol 1-O-Glucuronide And 4-O-Glucoside [periplasm] -> proton [cytosol] + Tempol 1-O-Glucuronide And 4-O-Glucoside [cytosol]

1127. Tempol 4-O-Glucuronide diffusion extracellular to periplasm
   Tempol 4-O-Glucuronide [extracellular space] <-> Tempol 4-O-Glucuronide [periplasm]

1128. Glucuronate transport in via proton symport Tempol 4-O-Glucuronide, periplasmatic
   proton [periplasm] + Tempol 4-O-Glucuronide [periplasm] -> proton [cytosol] + Tempol 4-O-Glucuronide [cytosol]

1129. beta-glucuronidase reaction product export Tempol 4-O-Glucoside, periplasmatic
   Tempol 4-O-Glucoside [cytosol] -> Tempol 4-O-Glucoside [periplasm]

1130. Tempol 4-O-Glucoside diffusion extracellular to periplasm
   Tempol 4-O-Glucoside [extracellular space] <-> Tempol 4-O-Glucoside [periplasm]

1131. Trehalose diffusion extracellular to periplasm
   Trehalose [extracellular space] <-> Trehalose [periplasm]

1132. trehalose transport via PEP:Pyr PTS, periplasmatic, EC 2.7.1.69
   Phosphoenolpyruvate [cytosol] + Trehalose [periplasm] -> Pyruvate [cytosol] + alpha,alpha-Trehalose 6-phosphate [cytosol]

1133. L-tryptophan diffusion extracellular to periplasm
   L-tryptophan [extracellular space] <-> L-tryptophan [periplasm]

1134. L-tryptophan reversible transport via proton symport, periplasmatic
   proton [periplasm] + L-tryptophan [periplasm] <-> proton [cytosol] + L-tryptophan [cytosol]

1135. thiomethyl-sulphoxide-acetaminophen-glucuronide diffusion extracellular to periplasm
   thiomethyl-sulphoxide-acetaminophen-glucuronide [extracellular space] <-> thiomethyl-sulphoxide-acetaminophen-glucuronide [periplasm]

1136. Glucuronate transport in via proton symport thiomethyl-sulphoxide-acetaminophen-glucuronide, periplasmatic
   proton [periplasm] + thiomethyl-sulphoxide-acetaminophen-glucuronide [periplasm] -> proton [cytosol] + thiomethyl-sulphoxide-acetaminophen-glucuronide [cytosol]

1137. thiosulfate(2-) diffusion extracellular to periplasm
   thiosulfate(2-) [extracellular space] <-> thiosulfate(2-) [periplasm]

1138. thiosulfate transport via ABC system, periplasmatic, EC 3.6.3.25
   ATP [cytosol] + Water [cytosol] + thiosulfate(2-) [periplasm] -> ADP [cytosol] + proton [cytosol] + hydrogenphosphate [cytosol] + thiosulfate(2-) [cytosol]

1139. tetradecanoate (n-C14:0) diffusion extracellular to periplasm
   tetradecanoate (n-C14:0) [extracellular space] <-> tetradecanoate (n-C14:0) [periplasm]

1140. Tetradecanoate transport via proton symport, periplasmatic
   proton [periplasm] + tetradecanoate (n-C14:0) [periplasm] -> proton [cytosol] + tetradecanoate (n-C14:0) [cytosol]

1141. L-tyrosine diffusion extracellular to periplasm
   L-tyrosine [extracellular space] <-> L-tyrosine [periplasm]

1142. L-tyrosine reversible transport via proton symport, periplasmatic
   proton [periplasm] + L-tyrosine [periplasm] <-> proton [cytosol] + L-tyrosine [cytosol]

1143. uracil diffusion extracellular to periplasm
   uracil [extracellular space] <-> uracil [periplasm]

1144. uracil transport in via proton symport, periplasmatic
   proton [periplasm] + uracil [periplasm] -> proton [cytosol] + uracil [cytosol]

1145. Uridine diffusion extracellular to periplasm
   Uridine [extracellular space] <-> Uridine [periplasm]

1146. Uridine Transport in via Proton Symport Reversible, periplasmatic
   proton [periplasm] + Uridine [periplasm] <-> proton [cytosol] + Uridine [cytosol]

1147. Uridine Transport in via Sodium Symport, periplasmatic
   Sodium [periplasm] + Uridine [periplasm] -> Sodium [cytosol] + Uridine [cytosol]

1148. L-valine diffusion extracellular to periplasm
   L-valine [extracellular space] <-> L-valine [periplasm]

1149. L-valine transport via ABC system, periplasmatic
   ATP [cytosol] + Water [cytosol] + L-valine [periplasm] -> ADP [cytosol] + proton [cytosol] + hydrogenphosphate [cytosol] + L-valine [cytosol]

1150. L-valine reversible transport via proton symport, periplasmatic
   proton [periplasm] + L-valine [periplasm] <-> proton [cytosol] + L-valine [cytosol]

1151. Xanthine diffusion extracellular to periplasm
   Xanthine [extracellular space] <-> Xanthine [periplasm]

1152. xanthine transport in via proton symport, periplasmatic
   proton [periplasm] + Xanthine [periplasm] -> proton [cytosol] + Xanthine [cytosol]

1153. xanthosine diffusion extracellular to periplasm
   xanthosine [extracellular space] <-> xanthosine [periplasm]

1154. Xanthosine transport via proton symport (periplasm), periplasmatic
   proton [periplasm] + xanthosine [periplasm] <-> proton [cytosol] + xanthosine [cytosol]

1155. aldehydo-D-xylose diffusion extracellular to periplasm
   aldehydo-D-xylose [extracellular space] <-> aldehydo-D-xylose [periplasm]

1156. D-xylose transport via ABC system, periplasmatic
   ATP [cytosol] + Water [cytosol] + aldehydo-D-xylose [periplasm] -> ADP [cytosol] + proton [cytosol] + hydrogenphosphate [cytosol] + aldehydo-D-xylose [cytosol]

1157. D-Xylose Reversible Transport, periplasmatic
   aldehydo-D-xylose [periplasm] <-> aldehydo-D-xylose [cytosol]

1158. Zinc diffusion extracellular to periplasm
   Zinc [extracellular space] <-> Zinc [periplasm]

1159. zinc transport via ABC system, periplasmatic, EC 3.6.3.5
   ATP [cytosol] + Water [cytosol] + Zinc [periplasm] -> ADP [cytosol] + proton [cytosol] + hydrogenphosphate [cytosol] + Zinc [cytosol]